A KEGG organism pathway
Organism: Pseudomonas syringae pv. syringae B728a (Prokaryotes > Bacteria > other Gammaproteobacteria > Pseudomonas)
The steps and any description are KEGG's general ones. This genome's genes are matched to them by orthology.

Reaction sequence 1
1) UDP => dUDP. dUDP + Thioredoxin disulfide + H2O <=> Thioredoxin + UDP (R02018, EC 1.17.4.1). Catalysed by ribonucleoside-diphosphate reductase alpha chain: Psyr_3717; ribonucleoside-diphosphate reductase beta chain: Psyr_3721.
2) dUDP <=> dUTP. ATP + dUDP <=> ADP + dUTP (R02331, EC 2.7.4.6). Catalysed by nucleoside-diphosphate kinase: Psyr_1244.
3) dUTP => dUMP. dUTP + H2O <=> dUMP + Diphosphate (R02100, EC 3.6.1.23). Catalysed by dUTP diphosphatase: Psyr_0220.
4) dUMP => dTMP. dUMP + 5,10-Methylenetetrahydrofolate <=> Dihydrofolate + dTMP (R02101, EC 2.1.1.45). Catalysed by thymidylate synthase: Psyr_4840.
5) dTMP => dTDP. ATP + dTMP <=> ADP + dTDP (R02094, EC 2.7.4.9). Catalysed by dTMP kinase: Psyr_1652.
6) dTDP <=> dTTP. ATP + dTDP <=> ADP + dTTP (R02093, EC 2.7.4.6). Catalysed by nucleoside-diphosphate kinase: Psyr_1244.

Reaction sequence 2
1) UMP <=> UDP. ATP + UMP <=> ADP + UDP (R00158, EC 2.7.4.22). Catalysed by uridylate kinase: Psyr_1345.
2) UDP <=> UTP. ATP + UDP <=> ADP + UTP (R00156, EC 2.7.4.6). Catalysed by nucleoside-diphosphate kinase: Psyr_1244.
3) UTP => CTP. ATP + UTP + Ammonia <=> ADP + Orthophosphate + CTP (R00571, EC 6.3.4.2). Catalysed by CTP synthase: Psyr_1361. Alternatively: ATP + UTP + L-Glutamine + H2O <=> ADP + Orthophosphate + CTP + L-Glutamate (R00573, EC 6.3.4.2). Catalysed by CTP synthase: Psyr_1361.
4) CTP <=> CDP. ATP + CDP <=> ADP + CTP (R00570, EC 2.7.4.6). Catalysed by nucleoside-diphosphate kinase: Psyr_1244.

Reaction sequence 3
1) Uracil => (Z)-3-Ureidoacrylate peracid. Uracil + Reduced FMN + Oxygen <=> (Z)-3-Ureidoacrylate peracid + FMN (R09936, EC 1.14.99.46). Catalysed by pyrimidine oxygenase: Psyr_0999; flavin reductase: Psyr_0995.
2) (Z)-3-Ureidoacrylate peracid => (Z)-3-Peroxyaminoacrylate. (Z)-3-Ureidoacrylate peracid + H2O <=> (Z)-3-Peroxyaminoacrylate + Carbamate (R09947, EC 3.5.1.110). Catalysed by ureidoacrylate peracid hydrolase: Psyr_0998.
3) (Z)-3-Peroxyaminoacrylate <=> Aminoacrylate (R09982). Catalysed by aminoacrylate peracid reductase: Psyr_0997.
4) Aminoacrylate => 3-Oxopropanoate. Aminoacrylate + H2O <=> 3-Oxopropanoate + Ammonia (R09983, EC 3.5.1.-). Catalysed by aminoacrylate hydrolase: Psyr_0996.
5) 3-Oxopropanoate => 3-Hydroxypropanoate. 3-Hydroxypropanoate + NADP+ <=> 3-Oxopropanoate + NADPH + H+ (R09289, EC 1.1.1.-). Catalysed by 3-hydroxy acid dehydrogenase / malonic semialdehyde reductase: Psyr_0602.

Reaction sequence 4
1) ADP => dADP. dADP + Thioredoxin disulfide + H2O <=> Thioredoxin + ADP (R02017, EC 1.17.4.1). Catalysed by ribonucleoside-diphosphate reductase alpha chain: Psyr_3717; ribonucleoside-diphosphate reductase beta chain: Psyr_3721.
2) dADP => dATP. ATP + dADP <=> ADP + dATP (R01137, EC 2.7.4.6). Catalysed by nucleoside-diphosphate kinase: Psyr_1244.
3) New starting compound: GDP => dGDP. dGDP + Thioredoxin disulfide + H2O <=> GDP + Thioredoxin (R02019, EC 1.17.4.1). Catalysed by ribonucleoside-diphosphate reductase alpha chain: Psyr_3717; ribonucleoside-diphosphate reductase beta chain: Psyr_3721.
4) dGDP => dGTP. ATP + dGDP <=> ADP + dGTP (R01857, EC 2.7.4.6). Catalysed by nucleoside-diphosphate kinase: Psyr_1244.
5) New starting compound: CDP => dCDP. dCDP + Thioredoxin disulfide + H2O <=> Thioredoxin + CDP (R02024, EC 1.17.4.1). Catalysed by ribonucleoside-diphosphate reductase alpha chain: Psyr_3717; ribonucleoside-diphosphate reductase beta chain: Psyr_3721.
6) dCDP <=> dCTP. ATP + dCDP <=> ADP + dCTP (R02326, EC 2.7.4.6). Catalysed by nucleoside-diphosphate kinase: Psyr_1244.
7) New starting compound: UDP => dUDP. Reaction R02018 (Psyr_3717, Psyr_3721), as in step 1 of reaction sequence 1.
8) dUDP <=> dUTP. Reaction R02331 (Psyr_1244), as in step 2 of reaction sequence 1.

Reaction sequence 5
1) L-Glutamine => Carbamoyl phosphate. 2 ATP + L-Glutamine + HCO3- + H2O <=> 2 ADP + Orthophosphate + L-Glutamate + Carbamoyl phosphate (R00575, EC 6.3.5.5). Catalysed by carbamoyl-phosphate synthase large subunit: carB (Psyr_4191); carbamoyl-phosphate synthase small subunit: Psyr_4192.
2) Carbamoyl phosphate => N-Carbamoyl-L-aspartate. Carbamoyl phosphate + L-Aspartate <=> Orthophosphate + N-Carbamoyl-L-aspartate (R01397, EC 2.1.3.2). Catalysed by aspartate carbamoyltransferase catalytic subunit: pyrB (Psyr_0482).
3) N-Carbamoyl-L-aspartate <=> (S)-Dihydroorotate. (S)-Dihydroorotate + H2O <=> N-Carbamoyl-L-aspartate (R01993, EC 3.5.2.3). Catalysed by dihydroorotase: Psyr_0481, Psyr_3894.
4) (S)-Dihydroorotate <=> Orotate. (S)-Dihydroorotate + Quinone <=> Orotate + Hydroquinone (R01868, EC 1.3.5.2). Catalysed by dihydroorotate dehydrogenase: Psyr_2106.
5) Orotate + 5-Phospho-alpha-D-ribose 1-diphosphate <=> Orotidine 5'-phosphate. Orotidine 5'-phosphate + Diphosphate <=> Orotate + 5-Phospho-alpha-D-ribose 1-diphosphate (R01870, EC 2.4.2.10). Catalysed by orotate phosphoribosyltransferase: Psyr_0216.
6) Orotidine 5'-phosphate => UMP. Orotidine 5'-phosphate <=> UMP + CO2 (R00965, EC 4.1.1.23). Catalysed by orotidine-5'-phosphate decarboxylase: Psyr_1836.

Further reactions
  3-Ureidopropionate => beta-Alanine. 3-Ureidopropionate + H2O <=> beta-Alanine + CO2 + Ammonia (R00905, EC 3.5.1.6). Catalysed by beta-ureidopropionase / N-carbamoyl-L-amino-acid hydrolase: Psyr_3056.
  (R)-3-Ureidoisobutyrate => (R)-3-Amino-2-methylpropanoate. (R)-3-Ureidoisobutyrate + H2O <=> (R)-3-Amino-2-methylpropanoate + CO2 + Ammonia (R04666, EC 3.5.1.6). Catalysed by beta-ureidopropionase / N-carbamoyl-L-amino-acid hydrolase: Psyr_3056.
  Uracil => UMP. UMP + Diphosphate <=> Uracil + 5-Phospho-alpha-D-ribose 1-diphosphate (R00966, EC 2.4.2.9). Catalysed by uracil phosphoribosyltransferase: Psyr_0969; pyrimidine operon attenuation protein / uracil phosphoribosyltransferase: Psyr_0483.
  UMP => Uridine. UMP + H2O <=> Uridine + Orthophosphate (R00963, EC 3.1.3.5). Catalysed by 5'-nucleotidase: Psyr_2075; 5'/3'-nucleotidase: Psyr_1371.
  UMP => Uracil. UMP + H2O <=> Uracil + D-Ribose 5-phosphate (R12955, EC 3.2.2.10). Catalysed by pyrimidine/purine-5'-nucleotide nucleosidase: Psyr_3498.
  Uridine <=> Uracil. Uridine + Orthophosphate <=> Uracil + alpha-D-Ribose 1-phosphate (R01876, EC 2.4.2.2). Catalysed by purine/pyrimidine-nucleoside phosphorylase: Psyr_1831.
  dUMP => dUDP. ATP + dUMP <=> ADP + dUDP (R02098, EC 2.7.4.9). Catalysed by dTMP kinase: Psyr_1652.
  dUMP => Deoxyuridine. dUMP + H2O <=> Deoxyuridine + Orthophosphate (R02102, EC 3.1.3.5). Catalysed by 5'-nucleotidase: Psyr_2075; 5'/3'-nucleotidase: Psyr_1371.
  dTMP => Thymidine. dTMP + H2O <=> Thymidine + Orthophosphate (R01569, EC 3.1.3.5). Catalysed by 5'-nucleotidase: Psyr_2075; 5'/3'-nucleotidase: Psyr_1371.
  dTMP => Thymine. dTMP + H2O <=> Thymine + 2-Deoxy-D-ribose 1-phosphate (R12956, EC 3.2.2.10). Catalysed by pyrimidine/purine-5'-nucleotide nucleosidase: Psyr_3498.
  Thymidine <=> Thymine + 2-Deoxy-D-ribose 1-phosphate. Thymidine + Orthophosphate <=> Thymine + 2-Deoxy-D-ribose 1-phosphate (R01570, EC 2.4.2.2). Catalysed by purine/pyrimidine-nucleoside phosphorylase: Psyr_1831.
  dTTP => dTMP. dTTP + H2O <=> dTMP + Diphosphate (R11323, EC 3.6.1.9, 3.6.1.-). Catalysed by nucleoside triphosphate diphosphatase: Psyr_3694; nucleoside triphosphate pyrophosphatase: Psyr_4160.
  Ureidoacrylate => Aminoacrylate + Carbamate. Ureidoacrylate + H2O <=> Aminoacrylate + Carbamate (R09980, EC 3.5.1.110). Catalysed by ureidoacrylate peracid hydrolase: Psyr_0998.
  UTP => UMP. UTP + H2O <=> UMP + Diphosphate (R00662, EC 3.6.1.9, 3.6.1.-). Catalysed by nucleoside triphosphate diphosphatase: Psyr_3694; nucleoside triphosphate pyrophosphatase: Psyr_4160; UTP pyrophosphatase: Psyr_0510.
  CTP => CMP. CTP + H2O <=> CMP + Diphosphate (R00515, EC 3.6.1.9, 3.6.1.-). Catalysed by nucleoside triphosphate diphosphatase: Psyr_3694; nucleoside triphosphate pyrophosphatase: Psyr_4160.
  CMP => Cytosine. CMP + H2O <=> Cytosine + D-Ribose 5-phosphate (R00510, EC 3.2.2.10). Catalysed by pyrimidine/purine-5'-nucleotide nucleosidase: Psyr_3498.
  Cytosine => Uracil. Cytosine + H2O <=> Uracil + Ammonia (R00974, EC 3.5.4.1). Catalysed by cytosine/creatinine deaminase: Psyr_3776.
  Cytosine <=> Cytidine. Cytidine + Orthophosphate <=> Cytosine + alpha-D-Ribose 1-phosphate (R02296, EC 2.4.2.2). Catalysed by purine/pyrimidine-nucleoside phosphorylase: Psyr_1831.
  CMP => Cytidine. CMP + H2O <=> Cytidine + Orthophosphate (R00511, EC 3.1.3.5). Catalysed by 5'-nucleotidase: Psyr_2075; 5'/3'-nucleotidase: Psyr_1371.
  CMP <=> CDP. ATP + CMP <=> ADP + CDP (R00512, EC 2.7.4.25). Catalysed by CMP/dCMP kinase: Psyr_3643.
  dCMP => Deoxycytidine. dCMP + H2O <=> Deoxycytidine + Orthophosphate (R01664, EC 3.1.3.5). Catalysed by 5'-nucleotidase: Psyr_2075; 5'/3'-nucleotidase: Psyr_1371.
  dCMP <=> dCDP. ATP + dCMP <=> ADP + dCDP (R01665, EC 2.7.4.25). Catalysed by CMP/dCMP kinase: Psyr_3643.
  2'-Deoxy-5-hydroxymethylcytidine-5'-diphosphate => 2'-Deoxy-5-hydroxymethylcytidine-5'-triphosphate. 2'-Deoxy-5-hydroxymethylcytidine-5'-diphosphate + ATP <=> 2'-Deoxy-5-hydroxymethylcytidine-5'-triphosphate + ADP (R00139, EC 2.7.4.6). Catalysed by nucleoside-diphosphate kinase: Psyr_1244.
  dCTP => dUTP. dCTP + H2O <=> dUTP + Ammonia (R02325, EC 3.5.4.13). Catalysed by dCTP deaminase: Psyr_2555, Psyr_2556, Psyr_3883.
  5-Methylcytosine => Thymine. 5-Methylcytosine + H2O <=> Thymine + Ammonia (R01411, EC 3.5.4.1). Catalysed by cytosine/creatinine deaminase: Psyr_3776.
  3'-UMP => Uridine. 3'-UMP + H2O <=> Uridine + Orthophosphate (R01877, EC 3.1.3.6). Catalysed by 5'/3'-nucleotidase: Psyr_1371.
  3'-CMP => Cytidine. 3'-CMP + H2O <=> Cytidine + Orthophosphate (R02370, EC 3.1.3.6). Catalysed by 5'/3'-nucleotidase: Psyr_1371.

Name of this pathway: Pyrimidine metabolism - Pseudomonas syringae pv. syringae B728a
KEGG pathway psb00240
Class: Metabolism > Nucleotide metabolism

Modules complete in this genome
  Pyrimidine ribonucleotide biosynthesis, UMP => UDP/UTP,CDP/CTP (M00052)
  Deoxyribonucleotide biosynthesis, ADP/GDP/CDP/UDP => dATP/dGTP/dCTP/dUTP (M00053)
  Pyrimidine deoxyribonucleotide biosynthesis, UDP => dTTP (M00938)
  Pyrimidine degradation, uracil => 3-hydroxypropanoate (M00939)
